AGORA2 Escherichia coli KTE95: Folate metabolism
Organism: Escherichia coli KTE95
27 reactions and 34 genes.

reaction | equation | compartment | EC | gene rule | PMID
ADCS: 4-amino-4-deoxychorismate synthase | chorismate + L-glutamine -> 4-amino-4-deoxychorismate + L-glutamate | cytosol | 2.6.1.85 | WGY_RS05555 or WGY_RS16375 or WGY_RS13695 or WP_000108943.1 | -
ADCL: 4-aminobenzoate synthase | 4-amino-4-deoxychorismate -> 4-Aminobenzoate + H+ + Pyruvate | cytosol | 4.1.3.38 | WGY_RS17325 or WP_000478684.1 | -
DHPS: dihydropteroate synthase | 2-Amino-4-hydroxy-6-hydroxymethyl-7,8-dihydropteridine + 4-Aminobenzoate -> Dihydropteroate + H2O | cytosol | 2.5.1.15 | (WGY_RS06335 or WP_000259029.1 or WP_000764731.1) or WP_000445212.1 | -
DHFS: dihydrofolate synthase | ATP + Dihydropteroate + L-glutamate -> ADP + 7,8-Dihydrofolate + H+ + phosphate | cytosol | 6.3.2.12 | WGY_RS11020 and WGY_RS11020 | -
DHFOR2: dihydrofolate reductase | 7,8-Dihydrofolate + NADP+ <-> Folate + NADPH | cytosol | 1.5.1.3 | WGY_RS14715 or (WGY_RS22830 or WGY_RS23215 or WP_000624375.1) | -
DHFR: Dihydrofolate Reductase | 7,8-Dihydrofolate + H+ + NADPH <-> NADP+ + 5,6,7,8-Tetrahydrofolate | cytosol | 1.5.1.3 | WGY_RS14715 or (WGY_RS22830 or WP_000624375.1 or WGY_RS23215) | -
5MTHFGLUNFT: 5-Formyltetrahydrofolate:L-glutamate N-formiminotransferase | 5-formyltetrahydrofolate(2-) + L-glutamate <-> H+ + N-Formyl-L-glutamate + 5,6,7,8-Tetrahydrofolate | cytosol | - | WP_000004443.1 or WGY_RS05855 | -
FPGS_tm: TetrahydrofolateL-glutamate gamma-ligase (ADP-forming) | ATP + L-glutamate + 5,6,7,8-Tetrahydrofolate -> ADP + H+ + phosphate + Tetrahydrofolyl-[Glu](2) | cytosol | 6.3.2.17 | WGY_RS11020 and WGY_RS11020 | -
GLUFORT: Glutamate formiminotransferase (EC 2.1.2.5) @ Glutamate formyltransferase | 5-Formiminotetrahydrofolate + L-glutamate <-> N-Formimidoyl-L-glutamate + H+ + 5,6,7,8-Tetrahydrofolate | cytosol | 2.1.2.5 | WP_000004443.1 or WGY_RS05855 | -
GLYCL: Glycine Cleavage System | Glycine + NAD+ + 5,6,7,8-Tetrahydrofolate -> CO2 + 5,10-Methylenetetrahydrofolate + NADH + Ammonium | cytosol | 2.1.2.10 | WP_001028614.1 or WGY_RS10155 | -
METFR: methylenetetrahydrofolate reductase NADPH2 | 5-Methyltetrahydrofolate + NADP+ <-> 2 H+ + 5,10-Methylenetetrahydrofolate + NADPH | cytosol | 1.5.1.20 | WP_000007512.1 or WGY_RS02470 | -
MTHFD: Methylenetetrahydrofolate Dehydrogenase (NADP) | 5,10-Methylenetetrahydrofolate + NADP+ <-> 5,10-Methenyltetrahydrofolate + NADPH | cytosol | 1.5.1.5 | WGY_RS20585 and WGY_RS20585 | -
FOMETR: aminomethyltransferase | 5-formyltetrahydrofolate(2-) + H+ <-> H2O + 5,10-Methenyltetrahydrofolate | cytosol | - | WP_001028614.1 or WGY_RS10155 | -
MTHFC: Methenyltetrahydrofolate Cyclohydrolase | H2O + 5,10-Methenyltetrahydrofolate <-> 10-Formyltetrahydrofolate + H+ | cytosol | 3.5.4.9 | WGY_RS20585 and WGY_RS20585 | -
FPGS7: Folylpolyglutamate Synthetase (10Fthf) | 10-Formyltetrahydrofolate + ATP + 4 L-glutamate -> 10-formyltetrahydrofolate-[Glu](5) + ADP + 3 H2O + H+ + phosphate | cytosol | 6.3.2.17 | WGY_RS11020 and WGY_RS11020 | -
FTHFD: formyltetrahydrofolate deformylase | 10-Formyltetrahydrofolate + H2O -> Formate + H+ + 5,6,7,8-Tetrahydrofolate | cytosol | 3.5.1.10 | WP_000555849.1 or WGY_RS16515 | -
THFHL: rxn03005 | N2-Formyl-N1-(5-phospho-D-ribosyl)glycinamide + 2 H+ + 5,6,7,8-Tetrahydrofolate <-> N1-(5-Phospho-D-ribosyl)glycinamide + H2O + 5,10-Methenyltetrahydrofolate | cytosol | - | WP_001028614.1 or WGY_RS10155 | -
FOLD3: dihydropteroate synthase | 2-Amino-4-hydroxy-6-hydroxymethyl-7,8-dihydropteridine diphosphate + 4-Aminobenzoate -> Dihydropteroate + Diphosphate | cytosol | 2.5.1.15 | (WP_000764731.1 or WP_000259029.1 or WGY_RS06335) or WP_000445212.1 | -
AKP1: alkaline phosphatase (Dihydroneopterin) | 7,8-dihydroneopterin 3-triphosphate(4-) + 3 H2O -> Dihydroneopterin + 2 H+ + 3 phosphate | cytosol | 3.1.3.1 | WGY_RS21320 or WP_000814390.1 | -
DHNPA: dihydroneopterin aldolase | Dihydroneopterin -> 2-Amino-4-hydroxy-6-hydroxymethyl-7,8-dihydropteridine + glycolaldehyde | cytosol | 4.1.2.25 | WGY_RS06965 | -
HPPK: 2-amino-4-hydroxy-6-hydroxymethyldihydropteridine diphosphokinase | 2-Amino-4-hydroxy-6-hydroxymethyl-7,8-dihydropteridine + ATP -> 2-Amino-4-hydroxy-6-hydroxymethyl-7,8-dihydropteridine diphosphate + AMP + H+ | cytosol | 2.7.6.3 | WGY_RS22380 | -
DAPMDH: Meso-diaminopimelate D-dehydrogenase | meso-2,6-Diaminoheptanedioate + H2O + NADP+ <-> H+ + L-2-Amino-6-oxopimelate + NADPH + Ammonium | cytosol | 1.4.1.16 | WP_000373044.1 | -
FTHFCL: 5-Formethyltetrahydrofolate Cyclo-Ligase | 5-formyltetrahydrofolate(2-) + ATP -> ADP + 5,10-Methenyltetrahydrofolate + phosphate | cytosol | 6.3.3.2 | WGY_RS07835 or WP_001298273.1 | -
r0120: GTP 7, 8-8, 9-Dihydrolase | GTP + H2O -> Formamidopyrimidine nucleoside triphosphate | cytosol | 3.5.4.16 | WGY_RS11815 or (WP_001065708.1 or WGY_RS03835) | -
r0775: Formamidopyrimidine Nucleoside Triphosphate 7, 8-8, 9-Dihydrolase | Formamidopyrimidine nucleoside triphosphate + H2O -> 2,5-Diaminopyrimidine nucleoside triphosphate + Formate + H+ | cytosol | 3.5.4.16 | WGY_RS11815 or (WP_001065708.1 or WGY_RS03835) | -
r0777: GTP 7, 8-8, 9-Dihydrolase | 2,5-Diaminopyrimidine nucleoside triphosphate -> 2,5-Diamino-6-(5-triphosphoryl-3,4-trihydroxy-2-oxopentyl)- amino-4-oxopyrimidine | cytosol | 3.5.4.16 | WGY_RS11815 or (WP_001065708.1 or WGY_RS03835) | -
r0708: 2-Amino-4-Hydroxy-6- (Erythro-1, 2, 3-Trihydroxypropyl) Dihydropteridine Triphosphate 7, 8-8, 9-Dihydrolase | 7,8-dihydroneopterin 3-triphosphate(4-) + H2O -> 2,5-Diamino-6-(5-triphosphoryl-3,4-trihydroxy-2-oxopentyl)- amino-4-oxopyrimidine | cytosol | 3.5.4.16 | WGY_RS11815 or (WP_001065708.1 or WGY_RS03835) | -

Genes: WP_000004443.1, WGY_RS05855, WGY_RS17325, WP_000478684.1, WGY_RS05555, WGY_RS16375, WGY_RS13695, WP_000108943.1, WGY_RS21320, WP_000814390.1, WP_000373044.1, WGY_RS14715, WGY_RS22830, WGY_RS23215, WP_000624375.1, WGY_RS11020, WGY_RS06965, WGY_RS06335, WP_000259029.1, WP_000764731.1, WP_000445212.1, WP_001028614.1, WGY_RS10155, WGY_RS07835, WP_001298273.1, WP_000555849.1, WGY_RS16515, WGY_RS22380, WP_000007512.1, WGY_RS02470, WGY_RS20585, WGY_RS11815, WP_001065708.1, WGY_RS03835